Pantothenate and CoA metabolism in Homo sapiens
Subsystem of Generic genome-scale metabolic model of Homo sapiens (QuantitativeBiology/ai-hackathon-humangem), a genome-scale metabolic model of Homo sapiens. It holds 25 reactions and 13 genes.

reaction | equation | compartment | EC | gene rule | PMID
Pantothenate Kinase, Mitochondrial | ATP + pantothenate → ADP + D-4-phosphopantothenate + H+ | mitochondria | 2.7.1.33 | PANK2 | 11479594, 11923312, 12554685
ATP:pantothenate 4'-phosphotransferase | ATP + pantetheine → ADP + H+ + phosphopantetheine | mitochondria | 2.7.1.33, 2.7.1.34 | PANK3 or PANK2 or PANK1 | 13163064, 15105273, 15659606
[Acyl-carrier-protein] 4'-pantetheine-phosphohydrolase | H+ + mitoApo-[ACP] + phosphopantetheine → H2O + mitoACP | mitochondria | 3.1.4.14 | - | 5553404, 5671058
ATP:pantetheine-4'-phosphate adenylyltransferase | ATP + H+ + phosphopantetheine → dephospho-CoA + PPi | mitochondria | 2.7.7.3 | COASY | 11923312, 11994049, 13163064, 15893380
ATP:dephospho-CoA 3'-phosphotransferase | ATP + dephospho-CoA → ADP + CoA + H+ | mitochondria | 2.7.1.24 | COASY | 11923312, 11994049, 13163064, 15893380
ATP:pantothenate 4'-phosphotransferase | (R)-4-phosphopantothenoyl-cysteine + ADP + H+ ⇌ ATP + N-pantothenoylcysteine | mitochondria | 2.7.1.33 | PANK2 | 10625688, 13630913, 15105273, 15659606, 16040613
N-[(R)-4'-Phosphopantothenoyl]-L-cysteine carboxy-lyase | (R)-4-phosphopantothenoyl-cysteine + H+ → CO2 + phosphopantetheine | mitochondria | 4.1.1.36 | - | 11923312, 13630913, 15893380, 4459135, 6061681
acid phosphatase 2, lysosomal (CoA) | CoA + H2O → dephospho-CoA + Pi | lysosome | 3.1.3.2 | ACP2 | -
Lysosomal Acid Phosphorylase (CoA) | CoA + H2O → dephospho-CoA + Pi | extracellular | - | - | -
pyrophasphatase (dephospho-CoA, extracellular) | dephospho-CoA + H2O → AMP + 2 H+ + phosphopantetheine | extracellular | - | - | -
Phosphatase, Extracellular | H2O + phosphopantetheine → pantetheine + Pi | extracellular | - | - | -
ATP:dephospho-CoA 3'-phosphotransferase | ATP + dephospho-CoA → ADP + CoA + H+ | cytosol | 2.7.1.24 | COASY | 11923312, 11994049, 13163064, 15893380
[Acyl-carrier-protein] 4'-pantetheine-phosphohydrolase | [ACP] + H2O → apo-[ACP] + H+ + phosphopantetheine | cytosol | 3.1.4.14 | - | 220505, 5671058
CoA:apo-[acyl-carrier-protein] pantetheinephosphotransferase | apo-[ACP] + CoA → [ACP] + H+ + PAP | cytosol | 2.7.8.- | AASDHPPT | 12815048, 4561013
N-[(R)-4'-Phosphopantothenoyl]-L-cysteine carboxy-lyase | (R)-4-phosphopantothenoyl-cysteine + H+ ⇌ CO2 + phosphopantetheine | cytosol | 4.1.1.36 | PPCDC | 11923312, 13630913, 15893380, 4459135, 6061681
ATP:pantetheine-4'-phosphate adenylyltransferase | ATP + H+ + phosphopantetheine → dephospho-CoA + PPi | cytosol | 2.7.7.3 | COASY | 11923312, 11994049, 13163064, 15893380
Dephospho-CoA nucleotidohydrolase | dephospho-CoA + H2O → AMP + 2 H+ + phosphopantetheine | cytosol | 3.6.1.9 | ENPP3 or ENPP1 | 11579996, 11946484
pantetheine-4'-phosphate phosphohydrolase | H2O + phosphopantetheine → pantetheine + Pi | cytosol | 3.1.3.110 | PANK4 | -
ATP:pantothenate 4'-phosphotransferase | ATP + pantetheine → ADP + H+ + phosphopantetheine | cytosol | 2.7.1.33, 2.7.1.34 | PANK3 or PANK2 or PANK1 | 13163064, 15105273, 15659606
(R)-pantetheine amidohydrolase | H2O + pantetheine ⇌ cysteamine + pantothenate | cytosol | 3.5.1.92 | VNN1 or VNN2 | 13163064
ATP:pantothenate 4'-phosphotransferase | ATP + pantothenate → ADP + D-4-phosphopantothenate + H+ | cytosol | 2.7.1.33 | PANK3 or PANK2 or PANK1 | 10625688, 11923312, 13630913, 15105273, 15659606, 15893380, 16040613, 17242360, 2995137, 2999132, 4337331, 7084227
(R)-4'-phosphopantothenate:L-cysteine ligase | CTP + cysteine + D-4-phosphopantothenate → (R)-4-phosphopantothenoyl-cysteine + CMP + H+ + PPi | cytosol | 6.3.2.5 | PPCS | 11923312, 12906824, 15893380
ATP:pantothenate 4'-phosphotransferase | (R)-4-phosphopantothenoyl-cysteine + ADP + H+ ⇌ ATP + N-pantothenoylcysteine | cytosol | 2.7.1.33 | PANK3 or PANK2 or PANK1 | 10625688, 13630913, 15105273, 15659606, 16040613
N-((R)-Pantothenoyl)-L-cysteine carboxy-lyase | H+ + N-pantothenoylcysteine → CO2 + pantetheine | cytosol | 4.1.1.30 | - | 13163064
Phosphopantothenate-Cysteine Ligase | ATP + cysteine + D-4-phosphopantothenate → (R)-4-phosphopantothenoyl-cysteine + AMP + H+ + PPi | cytosol | 3.1.3.4 | PPCS | -